P3_H7 (Mvgnu/glyclact): Vitamin B6 metabolism
Organism: an organism or community that the file does not name
3 reactions and 1 gene.
The model file names no subsystems; reactions are grouped by the subsystem or pathway that their identifiers have in BiGG, VMH, KEGG or MetaCyc, so a group may be only a fragment of its pathway.

reaction | equation | compartment | EC | gene rule | PMID
Pyridoxamine-pyruvic transaminase | Pyridoxamine + Pyruvate <-> L-Alanine + Pyridoxal | cytosol | - | - | -
Pyridoxine:NADP+ 4-oxidoreductase | H+ + NADPH + Pyridoxal -> NADP+ + Pyridoxine | cytosol | 1.1.1.65 | - | -
Pyridoxine oxidase | O2 + Pyridoxine -> Hydrogen peroxide + Pyridoxal | cytosol | 1.1.3.12, 1.4.3.5 | NDCMDGGI_01982 | -